Fructose and mannose metabolism in Helicobacter pylori SouthAfrica20
Subsystem of 1352356.3 (emmamglass/PATHGENN), a genome-scale metabolic model of Helicobacter pylori SouthAfrica20. It holds 7 reactions and 7 genes.
The model file names no subsystems; reactions are grouped by the subsystem or pathway that their identifiers have in BiGG, VMH, KEGG or MetaCyc, so a group may be only a fragment of its pathway.
The model names genes by KEGG entries, such as hpys:HPSA20_0588. These are probably homologs, not this organism's own genes.

reaction | equation | compartment | EC | gene rule | PMID
D-Allose-6-Phosphate Aldose-Ketose-Isomerase | D-Allose 6-phosphate <=> Allulose 6-phosphate | cytosol | 5.3.1.- | hpys:HPSA20_0588 | -
D-Fructose 1-phosphate D-glyceraldehyde-3-phosphate-lyase | D-fructose-1-phosphate <=> D-Glyceraldehyde + Glycerone-phosphate | cytosol | 4.1.2.13 | hpys:HPSA20_0197 | -
L-Fuculose-1-Phosphate Lactaldehyde-Lyase | L-Fuculose1-phosphate <=> L-Lactaldehyde + Glycerone-phosphate | cytosol | 4.1.2.17 | hpys:HPSA20_0130 | -
D-Mannose 6-phosphate 1,6-phosphomutase | D-Mannose1-phosphate <=> D-mannose-6-phosphate | cytosol | 5.4.2.8 | hpys:HPSA20_1378 | -
Mannose-1-Phosphate Guanylyltransferase | GTP + D-Mannose1-phosphate => GDP-mannose + PPi | cytosol | 2.7.7.13 | hpys:HPSA20_0050 | -
GDP-D-mannose 4,6-dehydratase | GDP-mannose => H2O + GDP-4-dehydro-D-rhamnose | cytosol | 4.2.1.47 | hpys:HPSA20_0051 | -
GDP-L-fucose synthase | NADPH + GDP-4-dehydro-D-rhamnose + H+ <=> NADP + GDP-L-fucose | cytosol | 1.1.1.271 | hpys:HPSA20_0052 | -